Transport, extracellular in Bifidobacterium adolescentis ATCC 15703
Subsystem of MegaModel for ASV00033 from 4 GCFs (ModelSEED/ProjectNotebooks), a genome-scale metabolic model of Bifidobacterium adolescentis ATCC 15703. It holds 73 reactions and 27 genes.
The model file names no subsystems; reactions are grouped by the subsystem or pathway that their identifiers have in BiGG, VMH, KEGG or MetaCyc, so a group may be only a fragment of its pathway.

1. 4-aminobenzoic acid transport via proton symport (4ABZt2)
   4-Aminobenzoate [extracellular space] + proton [extracellular space] => 4-Aminobenzoate [cytosol] + proton [cytosol]

2. Acetaldehyde Reversible Transport (ACALDt)
   Acetaldehyde [extracellular space] <=> Acetaldehyde [cytosol]

3. N-acetylglucosamine transport via proton symport irreversible (ACGAMt2)
   N-acetyl-D-glucosamine [extracellular space] + proton [extracellular space] => N-acetyl-D-glucosamine [cytosol] + proton [cytosol]

4. acetate transporter (ACtr)
   Acetate [extracellular space] <=> Acetate [cytosol]

5. L-alanyl-L-aspartate transport via ABC system (ALAASPabc)
   L-alanyl-L-aspartate [extracellular space] + ATP [cytosol] + Water [cytosol] => ADP [cytosol] + L-alanyl-L-aspartate [cytosol] + proton [cytosol] + hydrogenphosphate [cytosol]
   Genes: 367928.17.peg.1265 or 367928.17.peg.1553 or 367928.17.peg.1147 or 367928.17.peg.520 or 367928.17.peg.1179

6. L-alanyl-L-glutamine transport via ABC system (ALAGLNabc)
   L-alanyl-L-glutamine [extracellular space] + ATP [cytosol] + Water [cytosol] => ADP [cytosol] + L-alanyl-L-glutamine [cytosol] + proton [cytosol] + hydrogenphosphate [cytosol]
   Genes: 367928.17.peg.1265 or 367928.17.peg.1553 or 367928.17.peg.1147 or 367928.17.peg.520 or 367928.17.peg.1179

7. L-alanyl-L-glutamate transport via ABC system (ALAGLUabc)
   L-alanyl-L-glutamate [extracellular space] + ATP [cytosol] + Water [cytosol] => ADP [cytosol] + L-alanyl-L-glutamate [cytosol] + proton [cytosol] + hydrogenphosphate [cytosol]
   Genes: 367928.17.peg.1265 or 367928.17.peg.1553 or 367928.17.peg.1147 or 367928.17.peg.520 or 367928.17.peg.1179

8. L-alanylglycine transport via ABC system (ALAGLYabc)
   L-alanylglycine [extracellular space] + ATP [cytosol] + Water [cytosol] => ADP [cytosol] + L-alanylglycine [cytosol] + proton [cytosol] + hydrogenphosphate [cytosol]
   Genes: 367928.17.peg.1265 or 367928.17.peg.1553 or 367928.17.peg.1147 or 367928.17.peg.520 or 367928.17.peg.1179

9. L-alanyl-L-histidine transport via ABC system (ALAHISabc)
   L-alanyl-L-histidine [extracellular space] + ATP [cytosol] + Water [cytosol] => ADP [cytosol] + L-alanyl-L-histidine [cytosol] + proton [cytosol] + hydrogenphosphate [cytosol]
   Genes: 367928.17.peg.1265 or 367928.17.peg.1553 or 367928.17.peg.1147 or 367928.17.peg.520 or 367928.17.peg.1179

10. L-alanyl-L-leucine transport via ABC system (ALALEUabc)
   L-alanyl-L-leucine [extracellular space] + ATP [cytosol] + Water [cytosol] => ADP [cytosol] + L-alanyl-L-leucine [cytosol] + proton [cytosol] + hydrogenphosphate [cytosol]
   Genes: 367928.17.peg.1265 or 367928.17.peg.1553 or 367928.17.peg.1147 or 367928.17.peg.520 or 367928.17.peg.1179

11. L-alanyl-L-threonine transport via ABC system (ALATHRabc)
   L-alanyl-L-threonine [extracellular space] + ATP [cytosol] + Water [cytosol] => ADP [cytosol] + L-alanyl-L-threonine [cytosol] + proton [cytosol] + hydrogenphosphate [cytosol]
   Genes: 367928.17.peg.1265 or 367928.17.peg.1553 or 367928.17.peg.1147 or 367928.17.peg.520 or 367928.17.peg.1179

12. Bile acid transport, cholate (BIACt1)
   Cholate [extracellular space] + proton [extracellular space] <=> Cholate [cytosol] + proton [cytosol]

13. Bile acid transport, chenodeoxycholate (BIACt2)
   chenodeoxycholate [extracellular space] + proton [extracellular space] <=> chenodeoxycholate [cytosol] + proton [cytosol]

14. Biotin uptake via permease (reversible) (BTNT5r)
   Biotin [extracellular space] <=> Biotin [cytosol]

15. Calcium transport via proton antiport, irreversible (CAt4i)
   calcium(2+) [extracellular space] + proton [cytosol] => calcium(2+) [cytosol] + proton [extracellular space]

16. L-cysteinylglycine transport via ABC system (CGLYabc)
   L-cysteinylglycine [extracellular space] + ATP [cytosol] + Water [cytosol] => ADP [cytosol] + L-cysteinylglycine [cytosol] + proton [cytosol] + hydrogenphosphate [cytosol]
   Genes: 367928.17.peg.1265 or 367928.17.peg.1553 or 367928.17.peg.1147 or 367928.17.peg.520 or 367928.17.peg.1179

17. CO2 Transporter via Diffusion (CO2t)
   Carbon dioxide [extracellular space] <=> Carbon dioxide [cytosol]

18. Deoxycholate exporter (DCAT)
   deoxycholic acid [cytosol] + proton [cytosol] <=> deoxycholic acid [extracellular space] + proton [extracellular space]

19. Dextrin uptake via ABC transporter (DEXTRINabc)
   Dextrin [extracellular space] + ATP [cytosol] + Water [cytosol] => ADP [cytosol] + Dextrin [cytosol] + proton [cytosol] + hydrogenphosphate [cytosol]

20. Dimethylamine transport via proton symport, reversible (DMAt2r)
   Dimethylamine [extracellular space] + proton [extracellular space] <=> Dimethylamine [cytosol] + proton [cytosol]

21. ethanol reversible transport via proton symport (ETOHt2r)
   Ethanol [extracellular space] + proton [extracellular space] <=> Ethanol [cytosol] + proton [cytosol]

22. Folate secretion (FOLte)
   Folate [cytosol] => Folate [extracellular space]

23. formate transport via diffusion (FORt)
   Formate [extracellular space] <=> Formate [cytosol]

24. Transport of D-Fructose via Uniport (FRUt1r)
   D-Fructose [extracellular space] <=> D-Fructose [cytosol]

25. L-fucose transport via proton symport (2 per proton) (FUCt2_1)
   2 L-fucose [extracellular space] + proton [extracellular space] <=> 2 L-fucose [cytosol] + proton [cytosol]

26. fumarate irreversible transport via symport (FUMt2)
   Fumarate [extracellular space] + proton [extracellular space] => Fumarate [cytosol] + proton [cytosol]

27. Glycyl-L-asparagine transport via ABC system (GLYASNabc)
   ATP [cytosol] + Glycyl-L-asparagine [extracellular space] + Water [cytosol] => ADP [cytosol] + Glycyl-L-asparagine [cytosol] + proton [cytosol] + hydrogenphosphate [cytosol]
   Genes: 367928.17.peg.1265 or 367928.17.peg.1553 or 367928.17.peg.1147 or 367928.17.peg.520 or 367928.17.peg.1179

28. Glycyl-L-aspartate transport via ABC system (GLYASPabc)
   ATP [cytosol] + Glycyl-L-aspartate [extracellular space] + Water [cytosol] => ADP [cytosol] + Glycyl-L-aspartate [cytosol] + proton [cytosol] + hydrogenphosphate [cytosol]
   Genes: 367928.17.peg.1265 or 367928.17.peg.1553 or 367928.17.peg.1147 or 367928.17.peg.520 or 367928.17.peg.1179

29. Glycerol Transport via Channel (GLYCt)
   Glycerol [cytosol] <=> Glycerol [extracellular space]
   Genes: 367928.17.peg.1583

30. Glycyl-L-glutamine transport via ABC system (GLYGLNabc)
   ATP [cytosol] + Glycyl-L-glutamine [extracellular space] + Water [cytosol] => ADP [cytosol] + Glycyl-L-glutamine [cytosol] + proton [cytosol] + hydrogenphosphate [cytosol]
   Genes: 367928.17.peg.1265 or 367928.17.peg.1553 or 367928.17.peg.1147 or 367928.17.peg.520 or 367928.17.peg.1179

31. Glycyl-L-glutamate transport via ABC system (GLYGLUabc)
   ATP [cytosol] + Glycyl-L-glutamate [extracellular space] + Water [cytosol] => ADP [cytosol] + Glycyl-L-glutamate [cytosol] + proton [cytosol] + hydrogenphosphate [cytosol]
   Genes: 367928.17.peg.1265 or 367928.17.peg.1553 or 367928.17.peg.1147 or 367928.17.peg.520 or 367928.17.peg.1179

32. Transport of Glycylleucine by the Apical Pept1 Amino Acid Transporters (GLYLEUPEPT1tc)
   Glycylleucine [extracellular space] + proton [extracellular space] => Glycylleucine [cytosol] + proton [cytosol]
   Genes: 367928.17.peg.1265 or 367928.17.peg.1553 or 367928.17.peg.1147 or 367928.17.peg.520 or 367928.17.peg.1179

33. Hydrolysis of Glycylleucine (GLYLEUHYDROc), EC 3.4.11.2
   Glycylleucine + Water <=> Glycine + L-leucine  (cytosol)
   Genes: 367928.17.peg.1266 or 367928.17.peg.1398 or 367928.17.peg.1266 or 367928.17.peg.493

34. Hydrolysis of Prolylglycine (GLYPROPRO1c), EC 3.4.13.18
   Glycylproline + Water <=> L-proline + Glycine  (cytosol)
   Genes: 367928.17.peg.1266 or 367928.17.peg.1398 or 367928.17.peg.1266 or 367928.17.peg.493

35. proline transporter (PROt4r)
   Sodium [extracellular space] + L-proline [extracellular space] <=> Sodium [cytosol] + L-proline [cytosol]
   Genes: 367928.17.peg.21

36. Glycyl-L-methionine transport via ABC system (GLYMETabc)
   ATP [cytosol] + Glycyl-L-methionine [extracellular space] + Water [cytosol] => ADP [cytosol] + Glycyl-L-methionine [cytosol] + proton [cytosol] + hydrogenphosphate [cytosol]
   Genes: 367928.17.peg.1265 or 367928.17.peg.1553 or 367928.17.peg.1147 or 367928.17.peg.520 or 367928.17.peg.1179

37. Glycyl-L-phenylalanine transport via ABC system (GLYPHEabc)
   ATP [cytosol] + Glycylphenylalanine [extracellular space] + Water [cytosol] => ADP [cytosol] + Glycylphenylalanine [cytosol] + proton [cytosol] + hydrogenphosphate [cytosol]
   Genes: 367928.17.peg.1265 or 367928.17.peg.1553 or 367928.17.peg.1147 or 367928.17.peg.520 or 367928.17.peg.1179

38. Glycyl-L-proline transport via ABC system (GLYPROabc)
   ATP [cytosol] + Glycylproline [extracellular space] + Water [cytosol] => ADP [cytosol] + Glycylproline [cytosol] + proton [cytosol] + hydrogenphosphate [cytosol]
   Genes: 367928.17.peg.1265 or 367928.17.peg.1553 or 367928.17.peg.1147 or 367928.17.peg.520 or 367928.17.peg.1179

39. H2O Transport via Diffusion (H2Ot)
   Water [extracellular space] <=> Water [cytosol]

40. Mercury (Hg+2) ABC transporter (HG2abc)
   Hg2+ [cytosol] + ATP [cytosol] + Water [cytosol] => ADP [cytosol] + proton [cytosol] + Hg2+ [extracellular space] + hydrogenphosphate [cytosol]
   Genes: 367928.17.peg.1569 or 367928.17.peg.1404 or 367928.17.peg.55

41. Inulin import through ABC transport system (INULINabc)
   ATP [cytosol] + Water [cytosol] + Chicory inulin [extracellular space] => ADP [cytosol] + proton [cytosol] + Chicory inulin [cytosol] + hydrogenphosphate [cytosol]

42. Isomaltose transport via ABC system (ISOMALabc)
   ATP [cytosol] + Water [cytosol] + Isomaltose, Brachiose [extracellular space] => ADP [cytosol] + proton [cytosol] + Isomaltose, Brachiose [cytosol] + hydrogenphosphate [cytosol]

43. Lithocholate exporter (LCAT)
   lithocholate [cytosol] + proton [cytosol] <=> lithocholate [extracellular space] + proton [extracellular space]

44. L-Lactate Reversible Transport via Proton Symport (L_LACt2r)
   proton [extracellular space] + L-lactate [extracellular space] <=> proton [cytosol] + L-lactate [cytosol]

45. L-methionyl-L-alanine transport via ABC system (METALAabc)
   ATP [cytosol] + Water [cytosol] + L-methionyl-L-alanine [extracellular space] => ADP [cytosol] + proton [cytosol] + L-methionyl-L-alanine [cytosol] + hydrogenphosphate [cytosol]
   Genes: 367928.17.peg.1265 or 367928.17.peg.1553 or 367928.17.peg.1147 or 367928.17.peg.520 or 367928.17.peg.1179

46. Menaquinone secretion (menaquinone 7) (MK7te)
   Menaquinone 7 [extracellular space] => Menaquinone 7 [cytosol]

47. Menaquinone Secretion/ Uptake (Menaquinone 8) (MK8t)
   Menaquinone 8 [cytosol] <=> Menaquinone 8 [extracellular space]

48. Facilitated Diffusion via Aquaporin into Extracellular Space (MMAt2e)
   methylammonium [cytosol] <=> methylammonium [extracellular space]

49. Transport of Thf, Extracellular (MTHFTe)
   5-Methyltetrahydrofolate [cytosol] => 5-Methyltetrahydrofolate [extracellular space]

50. Sodium Proton Antiporter (H:Na Is 1:1) (NAt3_1)
   Sodium [cytosol] + proton [extracellular space] <=> proton [cytosol] + Sodium [extracellular space]
   Genes: 367928.17.peg.1695 or 367928.17.peg.634 or 367928.17.peg.1695

51. Transport of Ammonium ion (NH4tb), EC 3.2.1.18
   Ammonium [extracellular space] <=> Ammonium [cytosol]

52. Lead (Pb+2) ABC transporter (PBt)
   Lead [cytosol] + ATP [cytosol] + Water [cytosol] => ADP [cytosol] + proton [cytosol] + Lead [extracellular space] + hydrogenphosphate [cytosol]
   Genes: 367928.17.peg.1569 or 367928.17.peg.1404 or 367928.17.peg.55

53. Pantothenate sodium symporter (PNTOt4)
   Sodium [extracellular space] + (R)-Pantothenate [extracellular space] => Sodium [cytosol] + (R)-Pantothenate [cytosol]
   Genes: 367928.6.19.peg

54. Transport of Pyridoxamine via Diffusion (PYDAMtr)
   Pyridoxamine [extracellular space] <=> Pyridoxamine [cytosol]
   Genes: 367928.17.peg.862

55. Pyridoxine transport via ECF transporter (PYDXNabc)
   ATP [cytosol] + Water [cytosol] + Pyridoxine [extracellular space] => ADP [cytosol] + proton [cytosol] + hydrogenphosphate [cytosol] + Pyridoxine [cytosol]
   Genes: 367928.6.650_18.peg or 367928.6.652_21.peg

56. Transport of Pyridoxine via Diffusion (PYDXNtr)
   Pyridoxine [extracellular space] <=> Pyridoxine [cytosol]
   Genes: 367928.17.peg.862

57. Transport of Pyridoxal (PYDXtr)
   Pyridoxal [extracellular space] <=> Pyridoxal [cytosol]
   Genes: 367928.17.peg.862

58. riboflavin transport in via proton symport reversible (RIBFLVt2r)
   proton [extracellular space] + Riboflavin [extracellular space] <=> proton [cytosol] + Riboflavin [cytosol]
   Genes: 367928.17.peg.1039

59. L-rhamnose transport via proton symport (RMNt2)
   proton [extracellular space] + L-Rhamnose [extracellular space] <=> L-Rhamnose [cytosol] + proton [cytosol]

60. stachyose transport via ABC system (import) (STYSabc)
   ATP [cytosol] + Water [cytosol] + Stachyose [extracellular space] => ADP [cytosol] + proton [cytosol] + hydrogenphosphate [cytosol] + Stachyose [cytosol]

61. succinate transport via proton symport (SUCCt2r)
   proton [extracellular space] + Succinate [extracellular space] <=> proton [cytosol] + Succinate [cytosol]

62. Tetrahydrofolate secretion (THFte)
   5,6,7,8-Tetrahydrofolate [cytosol] => 5,6,7,8-Tetrahydrofolate [extracellular space]

63. Urea Transport via Facilitate Diffusion (UREAt)
   Urea [extracellular space] <=> Urea [cytosol]

64. xanthine transport in via proton symport (XANt2r)
   proton [extracellular space] + Xanthine [extracellular space] <=> Xanthine [cytosol] + proton [cytosol]
   Genes: 367928.6.1009.peg or 367928.6.747.peg

65. Xylotetraose transport via ABC system (XYLOTTRabc)
   ATP [cytosol] + Water [cytosol] + Xylooligosaccharide, xylotetraose [extracellular space] => ADP [cytosol] + proton [cytosol] + hydrogenphosphate [cytosol] + Xylooligosaccharide, xylotetraose [cytosol]

66. Major Facilitator(MFS) TCDB:2.A.1.14.6 (r2137)
   Chloride [extracellular space] <=> Chloride [cytosol]
   Genes: 367928.17.peg.1716 or 367928.17.peg.67

67. 4-aminobutyrate reversible transport in via proton symport, irreversible (ABUTt2)
   4-Aminobutanoate [extracellular space] + proton [extracellular space] => 4-Aminobutanoate [cytosol] + proton [cytosol]

68. adenine transport in via proton symport (ADEt2)
   Adenine [extracellular space] + proton [extracellular space] => Adenine [cytosol] + proton [cytosol]

69. L-Alanine Reversible Transport via Proton Symport (ALAt2r)
   L-alanine [extracellular space] + proton [extracellular space] <=> L-alanine [cytosol] + proton [cytosol]

70. L-cysteine reversible transport via proton symport (CYSt2r)
   L-cysteine [extracellular space] + proton [extracellular space] <=> L-cysteine [cytosol] + proton [cytosol]

71. cadmium transport out via antiport, reversible (CD2t6r)
   potassium [extracellular space] + Cadmium [cytosol] + proton [extracellular space] <=> potassium [cytosol] + Cadmium [extracellular space] + proton [cytosol]
   Genes: 367928.17.peg.1203

72. potassium transport via uniport reversible (facilitated diffusion) (Kt1r)
   potassium [extracellular space] <=> potassium [cytosol]

73. potassium proton antiporter irreversible (Kt3)
   proton [extracellular space] + potassium [cytosol] => proton [cytosol] + potassium [extracellular space]
   Genes: 367928.17.peg.983 or 367928.17.peg.984